Peptide metabolism in Subdoligranulum variabile DSM 15176
Subsystem of Subdoligranulum (TobyL98/RP2_gutFBA), a genome-scale metabolic model of Subdoligranulum variabile DSM 15176. It holds 18 reactions and 4 genes.

- H2O + L-alanyl-L-aspartate <=> L-aspartate(1-) + L-alanine in the cytosol. Hydrolysis of L-alanyl-L-aspartate, encoded by 411471.5.peg.1482 or 411471.5.peg.2817 or 411471.5.peg.3547 or 411471.5.peg.4535.
- H2O + L-alanyl-L-glutamine <=> L-glutamine + L-alanine in the cytosol. Hydrolysis of L-alanyl-L-glutamine, encoded by 411471.5.peg.1482 or 411471.5.peg.2817 or 411471.5.peg.3547 or 411471.5.peg.4535.
- H2O + L-alanyl-L-glutamate <=> L-glutamate(1-) + L-alanine in the cytosol. Hydrolysis of L-alanyl-L-glutamate, encoded by 411471.5.peg.1482 or 411471.5.peg.2817 or 411471.5.peg.3547 or 411471.5.peg.4535.
- H2O + L-alanylglycine <=> Glycine + L-alanine in the cytosol. Hydrolysis of L-alanylglycine, encoded by 411471.5.peg.1482 or 411471.5.peg.2817 or 411471.5.peg.3547 or 411471.5.peg.4535.
- H2O + L-alanyl-L-histidine <=> L-alanine + L-histidine in the cytosol. Hydrolysis of L-alanyl-L-histidine, encoded by 411471.5.peg.1482 or 411471.5.peg.2817 or 411471.5.peg.3547 or 411471.5.peg.4535.
- H2O + L-alanyl-L-leucine <=> L-alanine + L-leucine in the cytosol. Hydrolysis of L-alanyl-L-leucine, encoded by 411471.5.peg.1482 or 411471.5.peg.2817 or 411471.5.peg.3547 or 411471.5.peg.4535.
- H2O + L-alanyl-L-threonine <=> L-alanine + L-threonine in the cytosol. Hydrolysis of L-alanyl-L-threonine, encoded by 411471.5.peg.1482 or 411471.5.peg.2817 or 411471.5.peg.3547 or 411471.5.peg.4535.
- H2O + L-methionyl-L-alanine <=> L-alanine + L-methionine in the cytosol. Hydrolysis of L-methionyl-L-alanine, encoded by 411471.5.peg.1482 or 411471.5.peg.2817 or 411471.5.peg.3547 or 411471.5.peg.4535.
- H2O + Glycyl-L-methionine <=> Glycine + L-methionine in the cytosol. Hydrolysis of Glycyl-L-methionine, encoded by 411471.5.peg.1482 or 411471.5.peg.2817 or 411471.5.peg.3547 or 411471.5.peg.4535.
- H2O + Glycyl-L-asparagine <=> Glycine + L-asparagine in the cytosol. Hydrolysis of Glycyl-L-asparagine, encoded by 411471.5.peg.1482 or 411471.5.peg.2817 or 411471.5.peg.3547 or 411471.5.peg.4535.
- H2O + Glycyl-L-aspartate <=> Glycine + L-aspartate(1-) in the cytosol. Hydrolysis of Glycyl-L-aspartate, encoded by 411471.5.peg.1482 or 411471.5.peg.2817 or 411471.5.peg.3547 or 411471.5.peg.4535.
- H2O + Glycyl-L-glutamine <=> Glycine + L-glutamine in the cytosol. Hydrolysis of Glycyl-L-glutamine, encoded by 411471.5.peg.1482 or 411471.5.peg.2817 or 411471.5.peg.3547 or 411471.5.peg.4535.
- H2O + Glycyl-L-glutamate <=> L-glutamate(1-) + Glycine in the cytosol. Hydrolysis of Glycyl-L-glutamate, encoded by 411471.5.peg.1482 or 411471.5.peg.2817 or 411471.5.peg.3547 or 411471.5.peg.4535.
- H2O + Glycylleucine <=> Glycine + L-leucine in the cytosol. hydrolysis of Glycylleucine in the small intestine for cellular uptake (EC 3.4.11.2), encoded by 411471.5.peg.1482 or 411471.5.peg.2817 or 411471.5.peg.3547 or 411471.5.peg.4535.
- H2O + Glycylphenylalanine <=> Glycine + L-phenylalanine in the cytosol. hydrolysis of glycylphenylalanine (EC 3.4.11.2, 3.4.13), encoded by 411471.5.peg.1482 or 411471.5.peg.2817 or 411471.5.peg.3547 or 411471.5.peg.4535.
- H2O + Glycylproline <=> Glycine + L-proline in the cytosol. hydrolysis of Prolylglycine in the small intestine for cellular uptake (EC 3.4.13.18), encoded by 411471.5.peg.1482 or 411471.5.peg.2817 or 411471.5.peg.3547 or 411471.5.peg.4535.
- H2O + Glycyl-L-tyrosine <=> Glycine + L-tyrosine in the cytosol. Hydrolysis of Glycyl-L-tyrosine, encoded by 411471.5.peg.1482 or 411471.5.peg.2817 or 411471.5.peg.3547 or 411471.5.peg.4535.
- H2O + Gly-Cys => Glycine + L-cysteine in the cytosol. Gly-Cys aminopeptidase, encoded by 411471.5.peg.1482 or 411471.5.peg.2817 or 411471.5.peg.3547 or 411471.5.peg.4535.